iEcSMS35_1347 (pascalaldo/bigg_models_data): Murein Biosynthesis
Organism: an organism or community that the file does not name
15 reactions and 10 genes.

1. murein polymerizing transglycosylase (MPTG)
   2 Undecaprenyl-diphospho-N-acetylmuramoyl-(N-acetylglucosamine)-L-ala-D-glu-meso-2,6-diaminopimeloyl-D-ala-D-ala [cytosol] → two linked disacharide pentapeptide murein units (uncrosslinked, middle of chain) [periplasm] + 2 Undecaprenyl diphosphate [cytosol] + 2 H+ [cytosol]
   Genes: (EcSMS35_3673 and EcSMS35_2060) or (EcSMS35_0160 and EcSMS35_2060) or (EcSMS35_2060 and EcSMS35_2671)

2. murein crosslinking transpeptidase 1A:(A2pm->D-ala) (periplasm) (MCTP1App)
   two linked disacharide pentapeptide murein units (uncrosslinked, middle of chain) → two disacharide linked murein units, pentapeptide crosslinked tetrapeptide (A2pm->D-ala) (middle of chain) + D-Alanine  (periplasm)
   Genes: EcSMS35_0089 or EcSMS35_0655 or EcSMS35_0160 or EcSMS35_3673

3. murein D,D-carboxypeptidase (murein5px4p) (periplasm) (MDDCP1pp), EC 3.4.16.4
   H2O + two disacharide linked murein units, pentapeptide crosslinked tetrapeptide (A2pm->D-ala) (middle of chain) → two disacharide linked murein units, tetrapeptide corsslinked tetrapeptide (A2pm->D-ala) (middle of chain) + D-Alanine  (periplasm)
   Genes: EcSMS35_0652 or EcSMS35_3478 or EcSMS35_0866 or EcSMS35_1051

4. murein L,D-carboxypeptidase (murein5px4p) (periplasm) (MLDCP1App), EC 3.4.17.13
   H2O + two disacharide linked murein units, pentapeptide crosslinked tetrapeptide (A2pm->D-ala) (middle of chain) → two disacharide linked murein units, tripeptide crosslinked tetrapeptide (A2pm->D-ala) (middle of chain) + D-Alanyl-D-alanine  (periplasm)

5. murein crosslinking transpeptidase 1B:(A2pm->A2pm) (periplasm) (MCTP1Bpp)
   two linked disacharide pentapeptide murein units (uncrosslinked, middle of chain) → two disacharide linked murein units, pentapeptide corsslinked tripeptide (A2pm->A2pm) (middle of chain) + D-Alanyl-D-alanine  (periplasm)
   Genes: EcSMS35_0160 or EcSMS35_3673

6. murein L,D-carboxypeptidase (murein5px3p) (periplasm) (MLDCP3App), EC 3.4.17.13
   H2O + two disacharide linked murein units, pentapeptide corsslinked tripeptide (A2pm->A2pm) (middle of chain) → two disacharide linked murein units, tripeptide crosslinked tripeptide (A2pm->A2pm) (middle of chain) + D-Alanyl-D-alanine  (periplasm)

7. murein D,D-carboxypeptidase (murein5p5p) (periplasm) (MDDCP3pp), EC 3.4.16.4
   H2O + two linked disacharide pentapeptide murein units (uncrosslinked, middle of chain) → two linked disacharide pentapeptide and tetrapeptide murein units (uncrosslinked, middle of chain) + D-Alanine  (periplasm)
   Genes: EcSMS35_0652 or EcSMS35_3478 or EcSMS35_0866 or EcSMS35_1051

8. murein D,D-carboxypeptidase (murein5p4p) (periplasm) (MDDCP4pp), EC 3.4.16.4
   H2O + two linked disacharide pentapeptide and tetrapeptide murein units (uncrosslinked, middle of chain) → two linked disacharide tetrapeptide murein units (uncrosslinked, middle of chain) + D-Alanine  (periplasm)
   Genes: EcSMS35_0652 or EcSMS35_3478 or EcSMS35_0866 or EcSMS35_1051

9. murein L,D-carboxypeptidase (murein4p4p) (periplasm) (MLDCP1Bpp), EC 3.4.17.13
   H2O + two linked disacharide tetrapeptide murein units (uncrosslinked, middle of chain) → two linked disacharide tetrapeptide and tripeptide murein units (uncrosslinked, middle of chain) + D-Alanine  (periplasm)

10. murein L,D-carboxypeptidase (murein4p3p) (periplasm) (MLDCP2Bpp), EC 3.4.17.13
   two linked disacharide tetrapeptide and tripeptide murein units (uncrosslinked, middle of chain) + H2O → two linked disacharide tripeptide murein units (uncrosslinked, middle of chain) + D-Alanine  (periplasm)

11. murein L,D-carboxypeptidase (murein5p5p) (periplasm) (MLDCP2App), EC 3.4.17.13
   H2O + two linked disacharide pentapeptide murein units (uncrosslinked, middle of chain) → two linked disacharide pentapeptide and tripeptide murein units (uncrosslinked, middle of chain) + D-Alanyl-D-alanine  (periplasm)

12. murein D,D-carboxypeptidase (murein5p3p) (periplasm) (MDDCP5pp), EC 3.4.16.4
   H2O + two linked disacharide pentapeptide and tripeptide murein units (uncrosslinked, middle of chain) → two linked disacharide tetrapeptide and tripeptide murein units (uncrosslinked, middle of chain) + D-Alanine  (periplasm)
   Genes: EcSMS35_0652 or EcSMS35_3478 or EcSMS35_0866 or EcSMS35_1051

13. murein polymerizing transglycosylase 2 (three linked units) (MPTG2)
   two linked disacharide pentapeptide murein units (uncrosslinked, middle of chain) [periplasm] + Undecaprenyl-diphospho-N-acetylmuramoyl-(N-acetylglucosamine)-L-ala-D-glu-meso-2,6-diaminopimeloyl-D-ala-D-ala [cytosol] → three linked disacharide pentapeptide murein units (uncrosslinked, middle of chain) [periplasm] + Undecaprenyl diphosphate [cytosol] + H+ [cytosol]
   Genes: (EcSMS35_3673 and EcSMS35_2060) or (EcSMS35_0160 and EcSMS35_2060) or (EcSMS35_2060 and EcSMS35_2671)

14. murein crosslinking transpeptidase 1A:(A2pm->D-ala) (periplasm) (MCTP2App)
   three linked disacharide pentapeptide murein units (uncrosslinked, middle of chain) → three disacharide linked murein units (pentapeptide crosslinked tetrapeptide (A2pm->D-ala) tetrapeptide corsslinked tetrapeptide (A2pm->D-ala)) (middle of chain) + 2 D-Alanine  (periplasm)
   Genes: EcSMS35_0089 or EcSMS35_0655 or EcSMS35_3673 or EcSMS35_0160

15. murein D,D-carboxypeptidase (murein5px4px4p) (periplasm) (MDDCP2pp), EC 3.4.16.4
   three disacharide linked murein units (pentapeptide crosslinked tetrapeptide (A2pm->D-ala) tetrapeptide corsslinked tetrapeptide (A2pm->D-ala)) (middle of chain) + H2O → three disacharide linked murein units (tetrapeptide crosslinked tetrapeptide (A2pm->D-ala) & tetrapeptide corsslinked tetrapeptide (A2pm->D-ala)) (middle of chain) + D-Alanine  (periplasm)
   Genes: EcSMS35_0652 or EcSMS35_3478 or EcSMS35_0866 or EcSMS35_1051

Genes: EcSMS35_0089, EcSMS35_0655, EcSMS35_0160, EcSMS35_3673, EcSMS35_0652, EcSMS35_3478, EcSMS35_0866, EcSMS35_1051, EcSMS35_2060, EcSMS35_2671